One subsystem of KBase model GCF_000833575.1, a genome-scale metabolic model of Corynebacterium singulare: 3 reactions and 1 gene.
The model file names no subsystems; reactions are grouped by the subsystem or pathway that their identifiers have in BiGG, VMH, KEGG or MetaCyc, so a group may be only a fragment of its pathway.

- 2 Geranylgeranyl diphosphate → PPi + H+ + Prephytoene diphosphate in the cytosol. Geranylgeranyl-diphosphate:geranylgeranyl-diphosphate geranylgeranyltransferase (EC 2.5.1.32, 2.5.1.99), encoded by CSING_RS10710.
- Prephytoene diphosphate → PPi + H+ + 15-cis-Phytoene in the cytosol. prephytoene diphosphate:geranylgeranyl-diphosphate geranylgeranyltransferase (EC 2.5.1.32), encoded by CSING_RS10710.
- Prephytoene diphosphate → PPi + H+ + Phytoene in the cytosol. prephytoene diphosphate:geranylgeranyl-diphosphate geranylgeranyltransferase (EC 2.5.1.32), encoded by CSING_RS10710.

Subsystem: Carotenoid biosynthesis